AGORA2 Staphylococcus aureus M0934: Starch and sucrose metabolism
Organism: Staphylococcus aureus M0934
5 reactions and 3 genes.

reaction | equation | compartment | EC | gene rule | PMID
FFSD: beta-fructofuranosidase | H2O + Sucrose 6-phosphate → D-Fructose + D-Glucose 6-phosphate | cytosol | 3.2.1.26 | - | -
MALT: Alpha-Glucosidase | H2O + Maltose → 2 D-glucose | cytosol | 3.2.1.20 | U3O_RS17030 | -
MALT6PH: maltose-6-phosphate hydrolase | H2O + Maltose 6-phosphate → D-Glucose 6-phosphate + D-glucose | cytosol | 3.2.1.122 | - | -
MALTATr: maltose O-acetyltransferase | Acetyl-CoA + Maltose ⇌ Acetyl-maltose + CoA | cytosol | 2.3.1.79 | U3O_RS08615 | -
TRE6PH: trehalose-6-phosphate hydrolase | H2O + alpha,alpha-Trehalose 6-phosphate → D-Glucose 6-phosphate + D-glucose | cytosol | 3.2.1.93 | U3O_RS11520 | -

Genes: U3O_RS17030, U3O_RS08615, U3O_RS11520